Biosynthesis of cofactors - Sphingorhabdus sp. M41 (part 2 of 2)
KEGG pathway sphg01240
Organism: Sphingorhabdus sp. M41 (Prokaryotes > Bacteria > Alphaproteobacteria > Sphingorhabdus)
Derived from the reference map by orthology, which does not show that the pathway is active here.

## De novo pyrimidine biosynthesis, glutamine (+ PRPP) => UMP (module M00051, partly present)
5. Orotate + 5-Phospho-alpha-D-ribose 1-diphosphate => Orotidine 5'-phosphate. Orotidine 5'-phosphate + Diphosphate <=> Orotate + 5-Phospho-alpha-D-ribose 1-diphosphate (R01870, EC 2.4.2.10). Catalysed by orotate phosphoribosyltransferase: AZE99_13225.
6. Orotidine 5'-phosphate => UMP. Orotidine 5'-phosphate <=> UMP + CO2 (R00965, EC 4.1.1.23). Catalysed by orotidine-5'-phosphate decarboxylase: AZE99_05740.

## Ubiquinone biosynthesis, prokaryotes, chorismate (+ polyprenyl-PP) => ubiquinol (module M00117, partly present)
1. Chorismate <=> 4-Hydroxybenzoate. Reaction R01302. No gene is listed for this step.
2. 4-Hydroxybenzoate + all-trans-Polyprenyl diphosphate => 4-Hydroxy-3-polyprenylbenzoate. all-trans-Polyprenyl diphosphate + 4-Hydroxybenzoate <=> 4-Hydroxy-3-polyprenylbenzoate + Diphosphate (R05000, EC 2.5.1.39). Catalysed by 4-hydroxybenzoate polyprenyltransferase: AZE99_11780.
3. 4-Hydroxy-3-polyprenylbenzoate => 2-Polyprenylphenol. Reaction R04985. No gene is listed for this step.
4. 2-Polyprenylphenol => 2-Polyprenyl-6-hydroxyphenol. Reaction R08768. No gene is listed for this step.
5. 2-Polyprenyl-6-hydroxyphenol => 2-Polyprenyl-6-methoxyphenol. 2-Polyprenyl-6-hydroxyphenol + S-Adenosyl-L-methionine <=> 2-Polyprenyl-6-methoxyphenol + S-Adenosyl-L-homocysteine (R08769, EC 2.1.1.222). Catalysed by 2-polyprenyl-6-hydroxyphenyl methylase / 3-demethylubiquinone-9 3-methyltransferase: AZE99_14910.
6. 2-Polyprenyl-6-methoxyphenol => 2-Methoxy-6-all-trans-polyprenyl-1,4-benzoquinol. 2-Polyprenyl-6-methoxyphenol + Oxygen <=> 2-Methoxy-6-all-trans-polyprenyl-1,4-benzoquinol + H2O (R12658, EC 1.14.13.-). Catalysed by 2-octaprenyl-6-methoxyphenol hydroxylase: AZE99_11385.
7. 2-Methoxy-6-all-trans-polyprenyl-1,4-benzoquinol => 5-Methoxy-2-methyl-3-(all-trans-polyprenyl)benzene-1,4-diol. S-Adenosyl-L-methionine + 2-Methoxy-6-all-trans-polyprenyl-1,4-benzoquinol <=> S-Adenosyl-L-homocysteine + 5-Methoxy-2-methyl-3-(all-trans-polyprenyl)benzene-1,4-diol (R09737, EC 2.1.1.201). Catalysed by demethylmenaquinone methyltransferase / 2-methoxy-6-polyprenyl-1,4-benzoquinol methylase: ubiE (AZE99_14145).
8. 5-Methoxy-2-methyl-3-(all-trans-polyprenyl)benzene-1,4-diol => 3-Demethylubiquinol. 5-Methoxy-2-methyl-3-(all-trans-polyprenyl)benzene-1,4-diol + Reduced acceptor + Oxygen <=> 3-Demethylubiquinol + Acceptor + H2O (R12067, EC 1.14.99.60). Catalysed by 3-demethoxyubiquinol 3-hydroxylase: AZE99_14950.
9. 3-Demethylubiquinol => Ubiquinol. S-Adenosyl-L-methionine + 3-Demethylubiquinol <=> S-Adenosyl-L-homocysteine + Ubiquinol (R12657, EC 2.1.1.64). Catalysed by 2-polyprenyl-6-hydroxyphenyl methylase / 3-demethylubiquinone-9 3-methyltransferase: AZE99_14910.

## Siroheme biosynthesis, glutamyl-tRNA => siroheme (module M00846, partly present)
1. L-Glutamyl-tRNA(Glu) => (S)-4-Amino-5-oxopentanoate. Reaction R04109. No gene is listed for this step.
2. (S)-4-Amino-5-oxopentanoate => 5-Aminolevulinate. Reaction R02272. No gene is listed for this step.
3. 5-Aminolevulinate => Porphobilinogen. Reaction R00036 (AZE99_01670), as in step 4 of module M00121.
4. Porphobilinogen => Hydroxymethylbilane. Reaction R00084 (AZE99_03020), as in step 5 of module M00121.
5. Hydroxymethylbilane => Uroporphyrinogen III. Reaction R03165 (AZE99_03025), as in step 6 of module M00121.
6. Uroporphyrinogen III => Precorrin 2. 2 S-Adenosyl-L-methionine + Uroporphyrinogen III <=> 2 S-Adenosyl-L-homocysteine + Precorrin 2 (R03194, EC 2.1.1.107). Catalysed by uroporphyrin-III C-methyltransferase / precorrin-2 dehydrogenase / sirohydrochlorin ferrochelatase: AZE99_14080; uroporphyrin-III C-methyltransferase: AZE99_07860, AZE99_08640.
7. Precorrin 2 => Sirohydrochlorin. Precorrin 2 + NAD+ <=> Sirohydrochlorin + NADH + H+ (R03947, EC 1.3.1.76). Catalysed by uroporphyrin-III C-methyltransferase / precorrin-2 dehydrogenase / sirohydrochlorin ferrochelatase: AZE99_14080.
8. Sirohydrochlorin => Siroheme. Siroheme + 2 H+ <=> Fe2+ + Sirohydrochlorin (R02864, EC 4.99.1.4). Catalysed by uroporphyrin-III C-methyltransferase / precorrin-2 dehydrogenase / sirohydrochlorin ferrochelatase: AZE99_14080.

## Thiamine biosynthesis, prokaryotes, AIR (+ DXP/tyrosine) => TMP/TPP (module M00127, partly present)
1. Sulfur-carrier protein => Adenylyl-[sulfur-carrier protein]. Reaction R07459. No gene is listed for this step.
2. Adenylyl-[sulfur-carrier protein] => Thiocarboxy-[sulfur-carrier protein]. Reaction R07461. No gene is listed for this step.
3. New starting compound: L-Tyrosine => Iminoglycine. Reaction R10246. No gene is listed for this step.
4. 1-Deoxy-D-xylulose 5-phosphate + Iminoglycine + Thiocarboxy-[sulfur-carrier protein] => 2-[(2R,5Z)-2-Carboxy-4-methylthiazol-5(2H)-ylidene]ethyl phosphate. 1-Deoxy-D-xylulose 5-phosphate + Iminoglycine + Thiocarboxy-[sulfur-carrier protein] <=> 2-[(2R,5Z)-2-Carboxy-4-methylthiazol-5(2H)-ylidene]ethyl phosphate + Sulfur-carrier protein + 2 H2O (R10247, EC 2.8.1.10). Catalysed by thiazole synthase: AZE99_14700.
5. 2-[(2R,5Z)-2-Carboxy-4-methylthiazol-5(2H)-ylidene]ethyl phosphate => 2-(2-Carboxy-4-methylthiazol-5-yl)ethyl phosphate. Reaction R09977. No gene is listed for this step.
6. New starting compound: Aminoimidazole ribotide => 4-Amino-2-methyl-5-(phosphooxymethyl)pyrimidine. Aminoimidazole ribotide + S-Adenosyl-L-methionine <=> 4-Amino-2-methyl-5-(phosphooxymethyl)pyrimidine + 5'-Deoxyadenosine + L-Methionine + Formate + CO (R03472, EC 4.1.99.17). Catalysed by phosphomethylpyrimidine synthase: AZE99_09560.
7. 4-Amino-2-methyl-5-(phosphooxymethyl)pyrimidine => 4-Amino-5-hydroxymethyl-2-methylpyrimidine diphosphate. ATP + 4-Amino-2-methyl-5-(phosphooxymethyl)pyrimidine <=> ADP + 4-Amino-5-hydroxymethyl-2-methylpyrimidine diphosphate (R04509, EC 2.7.4.7). Catalysed by hydroxymethylpyrimidine/phosphomethylpyrimidine kinase: AZE99_08785.
8. 4-Amino-5-hydroxymethyl-2-methylpyrimidine diphosphate + 2-(2-Carboxy-4-methylthiazol-5-yl)ethyl phosphate => Thiamin monophosphate. 4-Amino-5-hydroxymethyl-2-methylpyrimidine diphosphate + 2-(2-Carboxy-4-methylthiazol-5-yl)ethyl phosphate <=> Thiamin monophosphate + Diphosphate + CO2 (R10712, EC 2.5.1.3). Catalysed by thiamine-phosphate pyrophosphorylase: AZE99_00190, AZE99_06080.
9. Thiamin monophosphate => Thiamin diphosphate. ATP + Thiamin monophosphate <=> ADP + Thiamin diphosphate (R00617, EC 2.7.4.16). Catalysed by thiamine-monophosphate kinase: AZE99_10940.

## Pyridoxal phosphate biosynthesis, erythrose-4P => pyridoxal-P (module M00124, partly present)
1. D-Erythrose 4-phosphate <=> 4-Phospho-D-erythronate. Reaction R01825. No gene is listed for this step.
2. 4-Phospho-D-erythronate <=> 2-Oxo-3-hydroxy-4-phosphobutanoate. Reaction R04210. No gene is listed for this step.
3. 2-Oxo-3-hydroxy-4-phosphobutanoate <=> O-Phospho-4-hydroxy-L-threonine. O-Phospho-4-hydroxy-L-threonine + 2-Oxoglutarate <=> 2-Oxo-3-hydroxy-4-phosphobutanoate + L-Glutamate (R05085, EC 2.6.1.52). Catalysed by phosphoserine aminotransferase: AZE99_01505.
4. O-Phospho-4-hydroxy-L-threonine => 2-Amino-3-oxo-4-phosphonooxybutyrate. O-Phospho-4-hydroxy-L-threonine + NAD+ <=> 2-Amino-3-oxo-4-phosphonooxybutyrate + NADH + H+ (R05681, EC 1.1.1.262). Catalysed by 4-hydroxythreonine-4-phosphate dehydrogenase: pdxA (AZE99_04990).
5. 2-Amino-3-oxo-4-phosphonooxybutyrate => 3-Amino-2-oxopropyl phosphate. 2-Amino-3-oxo-4-phosphonooxybutyrate <=> 3-Amino-2-oxopropyl phosphate + CO2 (R07406, EC 1.1.1.262). Catalysed by 4-hydroxythreonine-4-phosphate dehydrogenase: pdxA.
6. 3-Amino-2-oxopropyl phosphate => Pyridoxine phosphate. 3-Amino-2-oxopropyl phosphate + 1-Deoxy-D-xylulose 5-phosphate <=> Pyridoxine phosphate + Orthophosphate + 2 H2O (R05838, EC 2.6.99.2). Catalysed by pyridoxine 5-phosphate synthase: AZE99_13230.
7. Pyridoxine phosphate => Pyridoxal phosphate. Pyridoxine phosphate + Oxygen <=> Hydrogen peroxide + Pyridoxal phosphate (R00278, EC 1.4.3.5). Catalysed by pyridoxamine 5'-phosphate oxidase: AZE99_01450.

## NAD biosynthesis, tryptophan => quinolinate => NAD (module M00912, partly present)
1. L-Tryptophan => L-Formylkynurenine. L-Tryptophan + Oxygen <=> L-Formylkynurenine (R00678, EC 1.13.11.11, 1.13.11.52). Catalysed by tryptophan 2,3-dioxygenase: AZE99_12205; indoleamine 2,3-dioxygenase: AZE99_10335.
2. L-Formylkynurenine => L-Kynurenine. L-Formylkynurenine + H2O <=> Formate + L-Kynurenine (R01959, EC 3.5.1.9). Catalysed by arylformamidase: AZE99_14290.
3. L-Kynurenine => 3-Hydroxy-L-kynurenine. Reaction R01960. No gene is listed for this step.
4. 3-Hydroxy-L-kynurenine => 3-Hydroxyanthranilate. Reaction R02668. No gene is listed for this step.
5. 3-Hydroxyanthranilate => 2-Amino-3-carboxymuconate semialdehyde. Reaction R02665. No gene is listed for this step.
6. 2-Amino-3-carboxymuconate semialdehyde => Quinolinate. Quinolinate + H2O <=> 2-Amino-3-carboxymuconate semialdehyde (R04293). Non-enzymatic.
7. Quinolinate => Nicotinate D-ribonucleotide. Reaction R03348 (AZE99_11890), as in step 3 of module M00115.
8. Nicotinate D-ribonucleotide => Deamino-NAD+. Reaction R03005 (AZE99_14980), as in step 4 of module M00115.
9. Deamino-NAD+ => NAD+. Reaction R00189 (AZE99_15390), as in step 5 of module M00115.

## C1-unit interconversion, prokaryotes (module M00140, partly present)
1. Tetrahydrofolate => 5,10-Methylenetetrahydrofolate. 5,10-Methylenetetrahydrofolate + Glycine + H2O <=> Tetrahydrofolate + L-Serine (R00945, EC 2.1.2.1). Catalysed by glycine hydroxymethyltransferase: glyA (AZE99_05435).
2. 5,10-Methylenetetrahydrofolate <=> 5,10-Methenyltetrahydrofolate. 5,10-Methylenetetrahydrofolate + NADP+ <=> 5,10-Methenyltetrahydrofolate + NADPH (R01220, EC 1.5.1.5). Catalysed by methylenetetrahydrofolate dehydrogenase (NADP+) / methenyltetrahydrofolate cyclohydrolase: AZE99_03435, AZE99_04595.
3. 5,10-Methenyltetrahydrofolate <=> 10-Formyltetrahydrofolate. 5,10-Methenyltetrahydrofolate + H2O <=> 10-Formyltetrahydrofolate + H+ (R01655, EC 3.5.4.9). Catalysed by methylenetetrahydrofolate dehydrogenase (NADP+) / methenyltetrahydrofolate cyclohydrolase: AZE99_03435, AZE99_04595.
4. 10-Formyltetrahydrofolate => Tetrahydrofolate. Reaction R00943. No gene is listed for this step.

## Pantothenate biosynthesis, valine/L-aspartate => pantothenate (module M00119, partly present)
1. L-Valine <=> 3-Methyl-2-oxobutanoic acid. L-Valine + 2-Oxoglutarate <=> 3-Methyl-2-oxobutanoic acid + L-Glutamate (R01214, EC 2.6.1.42). Catalysed by branched-chain amino acid aminotransferase: AZE99_07800, AZE99_13450.
2. 3-Methyl-2-oxobutanoic acid => 2-Dehydropantoate. 5,10-Methylenetetrahydrofolate + 3-Methyl-2-oxobutanoic acid + H2O <=> Tetrahydrofolate + 2-Dehydropantoate (R01226, EC 2.1.2.11). Catalysed by 3-methyl-2-oxobutanoate hydroxymethyltransferase: AZE99_02340.
3. 2-Dehydropantoate => (R)-Pantoate. Reaction R02472. No gene is listed for this step.
4. New starting compound: L-Aspartate => beta-Alanine. Reaction R00489. No gene is listed for this step.
5. (R)-Pantoate + beta-Alanine => Pantothenate. ATP + (R)-Pantoate + beta-Alanine <=> AMP + Diphosphate + Pantothenate (R02473, EC 6.3.2.1). Catalysed by pantoate--beta-alanine ligase: AZE99_00305.

## Further reactions
  Hydrogenobyrinate a,c diamide => Cob(II)yrinate a,c diamide. Hydrogenobyrinate a,c diamide + Cobalt ion + ATP + H2O <=> Cob(II)yrinate a,c diamide + Orthophosphate + ADP + H+ (R05227, EC 6.6.1.2). Catalysed by cobaltochelatase CobS: AZE99_10990; cobaltochelatase CobT: AZE99_11000.
  Demethylmenaquinol => Menaquinol. Demethylmenaquinol + S-Adenosyl-L-methionine <=> Menaquinol + S-Adenosyl-L-homocysteine (R09736, EC 2.1.1.163). Catalysed by demethylmenaquinone methyltransferase / 2-methoxy-6-polyprenyl-1,4-benzoquinol methylase: ubiE.
  Cob(II)yrinate a,c diamide => Adenosyl cobyrinate a,c diamide. 2 ATP + 2 Cob(II)yrinate a,c diamide + [Reduced NADPH---hemoprotein reductase] <=> 2 Triphosphate + 2 Adenosyl cobyrinate a,c diamide + [Oxidized NADPH---hemoprotein reductase] (R12184, EC 2.5.1.17). Catalysed by cob(I)alamin adenosyltransferase: AZE99_02620.
  Coproporphyrin III => Fe-coproporphyrin III. Fe-coproporphyrin III + 2 H+ <=> Coproporphyrin III + Fe2+ (R11329, EC 4.99.1.9). Catalysed by protoporphyrin/coproporphyrin ferrochelatase: hemH.
  3-Methoxy-4-hydroxy-5-polyprenylbenzoate => 2-Polyprenyl-6-methoxyphenol. 3-Methoxy-4-hydroxy-5-polyprenylbenzoate <=> 2-Polyprenyl-6-methoxyphenol + CO2 (R08772, EC 4.1.1.130). Catalysed by 4-hydroxy-3-methoxy-5-polyprenylbenzoate decarboxylase: AZE99_02390, AZE99_10595.
  D-Fructose 6-phosphate => D-Mannose 6-phosphate. D-Mannose 6-phosphate <=> D-Fructose 6-phosphate (R00772, EC 5.3.1.8). Catalysed by mannose-6-phosphate isomerase: AZE99_09865.
  Glycine => 5-Aminolevulinate. Succinyl-CoA + Glycine <=> 5-Aminolevulinate + CoA + CO2 (R00830, EC 2.3.1.37). Catalysed by 5-aminolevulinate synthase: AZE99_07640.
  D-Glucose 1-phosphate => UDP-glucose. UTP + D-Glucose 1-phosphate <=> Diphosphate + UDP-glucose (R00289, EC 2.7.7.9). Catalysed by UTP--glucose-1-phosphate uridylyltransferase: AZE99_01765.
  UDP-glucose => UDP-glucuronate. UDP-glucose + H2O + 2 NAD+ <=> UDP-glucuronate + 2 NADH + 2 H+ (R00286, EC 1.1.1.22). Catalysed by UDPglucose 6-dehydrogenase: AZE99_09860.
  L-Gulonate => L-Gulono-1,4-lactone. L-Gulono-1,4-lactone + H2O <=> L-Gulonate (R02933, EC 3.1.1.17). Catalysed by gluconolactonase: AZE99_13135.
  3-Aminopropanal => beta-Alanine. 3-Aminopropanal + NAD+ + H2O <=> beta-Alanine + NADH + H+ (R00904, EC 1.2.1.3). Catalysed by aldehyde dehydrogenase (NAD+): AZE99_00710, AZE99_00795, AZE99_02450, AZE99_04640, AZE99_14660.
  8-Amino-7-(carboxyamino)nonanoate => Dethiobiotin. 8-Amino-7-(carboxyamino)nonanoate + ATP <=> Dethiobiotin + ADP + Orthophosphate (R12934, EC 6.3.3.3). Catalysed by dethiobiotin synthetase: AZE99_00210.
  Chorismate => 4-Amino-4-deoxychorismate. Chorismate + L-Glutamine <=> 4-Amino-4-deoxychorismate + L-Glutamate (R01716, EC 2.6.1.85). Catalysed by para-aminobenzoate synthetase / 4-amino-4-deoxychorismate lyase: AZE99_12180.
  4-Amino-4-deoxychorismate => 4-Aminobenzoate. 4-Amino-4-deoxychorismate <=> 4-Aminobenzoate + Pyruvate (R05553, EC 4.1.3.38). Catalysed by para-aminobenzoate synthetase / 4-amino-4-deoxychorismate lyase: AZE99_12180.
  Phylloquinone => Phylloquinol. Phylloquinone + NADH + H+ <=> Phylloquinol + NAD+ (R03816, EC 1.6.5.2). Catalysed by NAD(P)H dehydrogenase (quinone): AZE99_04535.
  Heme => Heme O. Heme + H2O + trans,trans-Farnesyl diphosphate <=> Heme O + Diphosphate (R07411, EC 2.5.1.141). Catalysed by heme o synthase: AZE99_13210.
  Heme O => Heme A. Heme O + H2O + 2 Acceptor <=> Heme A + 2 Reduced acceptor (R07412, EC 1.17.99.9). Catalysed by heme a synthase: AZE99_01140.
  GTP => 7,8-Dihydroneopterin 3'-triphosphate. GTP + H2O <=> 7,8-Dihydroneopterin 3'-triphosphate + Formate (R00424, EC 3.5.4.16). Catalysed by GTP cyclohydrolase IA: AZE99_07135.
  4-Methyl-5-(2-phosphooxyethyl)thiazole + 4-Amino-5-hydroxymethyl-2-methylpyrimidine diphosphate => Thiamin monophosphate. 4-Amino-5-hydroxymethyl-2-methylpyrimidine diphosphate + 4-Methyl-5-(2-phosphooxyethyl)thiazole <=> Diphosphate + Thiamin monophosphate (R03223, EC 2.5.1.3). Catalysed by thiamine-phosphate pyrophosphorylase: AZE99_00190, AZE99_06080.
  Menaquinone => Menaquinol. Menaquinone + H+ + NADH <=> Menaquinol + NAD+ (R02964, EC 1.6.5.2). Catalysed by NAD(P)H dehydrogenase (quinone): AZE99_04535.
  NAD+ => NADP+. ATP + NAD+ <=> ADP + NADP+ (R00104, EC 2.7.1.23). Catalysed by NAD+ kinase: ppnK (AZE99_06420).
  Dihydrofolate <=> Folate. Dihydrofolate + NAD+ <=> Folate + NADH + H+ (R02235, EC 1.5.1.3). Catalysed by dihydrofolate reductase: AZE99_03655.
  Folate => Tetrahydrofolate. Tetrahydrofolate + 2 NAD+ <=> Folate + 2 NADH + 2 H+ (R00937, EC 1.5.1.3). Catalysed by dihydrofolate reductase: AZE99_03655.
  Tetrahydrofolate <=> THF-L-glutamate. ATP + Tetrahydrofolate + L-Glutamate <=> ADP + Orthophosphate + THF-L-glutamate (R00942, EC 6.3.2.17). Catalysed by dihydrofolate synthase / folylpolyglutamate synthase: AZE99_05710.
  Folate => Tetrahydrofolate. Tetrahydrofolate + 2 NADP+ <=> Folate + 2 NADPH + 2 H+ (R00940, EC 1.5.1.3). Catalysed by dihydrofolate reductase: AZE99_03655.
  Dihydrofolate <=> Folate. Dihydrofolate + NADP+ <=> Folate + NADPH + H+ (R02236, EC 1.5.1.3). Catalysed by dihydrofolate reductase: AZE99_03655.
  UDP-glucuronate <=> UDP-D-galacturonate (R01385, EC 5.1.3.6). Catalysed by UDP-glucuronate 4-epimerase: AZE99_15775.
  4-Amino-5-hydroxymethyl-2-methylpyrimidine => 4-Amino-2-methyl-5-(phosphooxymethyl)pyrimidine. ATP + 4-Amino-5-hydroxymethyl-2-methylpyrimidine <=> ADP + 4-Amino-2-methyl-5-(phosphooxymethyl)pyrimidine (R03471, EC 2.7.1.49). Catalysed by hydroxymethylpyrimidine/phosphomethylpyrimidine kinase: AZE99_08785.
  Enzyme N6-(dihydrolipoyl)lysine <=> Enzyme N6-(lipoyl)lysine. Enzyme N6-(dihydrolipoyl)lysine + NAD+ <=> Enzyme N6-(lipoyl)lysine + NADH + H+ (R07618, EC 1.8.1.4). Catalysed by dihydrolipoyl dehydrogenase: AZE99_01220, AZE99_07015, AZE99_07795.
  L-Methionine => S-Adenosyl-L-methionine. Orthophosphate + Diphosphate + S-Adenosyl-L-methionine <=> ATP + L-Methionine + H2O (R00177, EC 2.5.1.6). Catalysed by S-adenosylmethionine synthetase: AZE99_01620.
  Cob(I)alamin => Cobamide coenzyme. ATP + Cob(I)alamin <=> Triphosphate + Cobamide coenzyme (R01492, EC 2.5.1.17). Catalysed by cob(I)alamin adenosyltransferase: AZE99_02620.
  3-(4-Hydroxyphenyl)pyruvate => Homogentisate. 3-(4-Hydroxyphenyl)pyruvate + Oxygen <=> Homogentisate + CO2 (R02521, EC 1.13.11.27). Catalysed by 4-hydroxyphenylpyruvate dioxygenase: AZE99_14475.
  L-Cysteine => [Enzyme]-S-sulfanylcysteine. [Enzyme]-cysteine + L-Cysteine <=> [Enzyme]-S-sulfanylcysteine + L-Alanine (R07460, EC 2.8.1.7). Catalysed by cysteine desulfurase: AZE99_03500, AZE99_06960, AZE99_06965.
  7,8-Dihydrobiopterin => Tetrahydrobiopterin. Tetrahydrobiopterin + NADP+ <=> 7,8-Dihydrobiopterin + NADPH + H+ (R11765, EC 1.5.1.3). Catalysed by dihydrofolate reductase: AZE99_03655.
  THF-polyglutamate <=> THF-polyglutamate. ATP + THF-polyglutamate(n) + L-Glutamate <=> ADP + Orthophosphate + THF-polyglutamate(n+1) (R04241, EC 6.3.2.17). Catalysed by dihydrofolate synthase / folylpolyglutamate synthase: AZE99_05710.

## Modules complete in this genome
  Tetrahydrofolate biosynthesis, GTP => THF (M00126)
  Adenine ribonucleotide biosynthesis, IMP => ADP,ATP (M00049)
  Pyrimidine ribonucleotide biosynthesis, UMP => UDP/UTP,CDP/CTP (M00052)
  NAD biosynthesis, aspartate => quinolinate => NAD (M00115)
  Glutathione biosynthesis, glutamate => glutathione (M00118)
  Coenzyme A biosynthesis, pantothenate => CoA (M00120)
  Biotin biosynthesis, pimeloyl-ACP/CoA => biotin (M00123)
  Lipoic acid biosynthesis, plants and bacteria, octanoyl-ACP => dihydrolipoyl-E2/H (M00881)
  Molybdenum cofactor biosynthesis, GTP => molybdenum cofactor (M00880)
